Merdicola_sp001915925_corn_gapFilled_adapted (ParkinsonLab/Chicken_microbiome): mycolate biosynthesis
Organism: an organism or community that the file does not name
35 reactions and 4 genes.

1. Butyryl-[acyl-carrier protein]:malonyl-CoA C-acyltransferase(decarboxylating, oxoacyl- and enoyl-reducing) (rxn05322_c0), EC 1.3.1.9
   H+ + NADH + But-2-enoyl-[acyl-carrier protein] => NAD + Butyryl-ACP  (cytosol)
   Genes: k141_553_3941_4840 or k141_900_639_1403
   KEGG R04429; MetaNetX MNXR108883

2. butyryl-[acyl-carrier protein]:malonyl-[acyl-carrier-protein] C-acyltransferase (decarboxylating) (rxn05346_c0), EC 2.3.1.180
   H+ + Butyryl-ACP + Malonyl-acyl-carrierprotein- => CO2 + 3-Oxohexanoyl-[acp] + ACP  (cytosol)
   Genes: k141_553_3941_4840 or k141_690_125_1039
   KEGG R04952; MetaNetX MNXR109245

3. (3R)-3-Hydroxyhexanoyl-[acyl-carrier-protein]:NADP+ oxidoreductase (rxn05337_c0), EC 2.3.1.85, 2.3.1.86
   NADP + D-3-Hydroxyhexanoyl-[acp] <=> H+ + NADPH + 3-Oxohexanoyl-[acp]  (cytosol)
   Genes: k141_553_3941_4840
   KEGG R04953; MetaNetX MNXR94952

4. acetyl-CoA:[acyl-carrier-protein] S-acetyltransferase (rxn05349_c0), EC 2.3.1.180
   Acetyl-CoA + ACP <=> CoA + Acetyl-ACP  (cytosol)
   Genes: k141_553_3941_4840 or k141_690_125_1039
   KEGG R01624; MetaNetX MNXR95376

5. Acyl-[acyl-carrier-protein]:malonyl-[acyl-carrier-protein] C-acyltransferase (decarboxylating) (rxn05347_c0), EC 2.3.1.180
   H+ + Malonyl-acyl-carrierprotein- + Acetyl-ACP => CO2 + Acetoacetyl-ACP + ACP  (cytosol)
   Genes: k141_553_3941_4840 or k141_690_125_1039
   KEGG R04355; MetaNetX MNXR100912

6. (3R)-3-Hydroxybutanoyl-[acyl-carrier protein]:NADP+ oxidoreductase (rxn05339_c0), EC 2.3.1.85, 2.3.1.86
   NADP + (R)-3-Hydroxybutanoyl-[acyl-carrier protein] <=> H+ + NADPH + Acetoacetyl-ACP  (cytosol)
   Genes: k141_553_3941_4840
   KEGG R04533; MetaNetX MNXR94951

7. Malonyl-CoA:[acyl-carrier-protein] S-malonyltransferase (rxn05465_c0), EC 2.3.1.39
   Malonyl-CoA + ACP => CoA + Malonyl-acyl-carrierprotein-  (cytosol)
   Genes: k141_553_3941_4840 or k141_690_1067_1999
   KEGG R01626; MetaNetX MNXR101421

8. Octanoyl-[acyl-carrier protein]:malonyl-[acyl-carrier-protein] C-acyltransferase (decarboxylating) (rxn05343_c0), EC 2.3.1.180
   H+ + Octanoyl-ACP + Malonyl-acyl-carrierprotein- => CO2 + 3-oxodecanoyl-acp + ACP  (cytosol)
   Genes: k141_553_3941_4840 or k141_690_125_1039
   KEGG R04960; MetaNetX MNXR109251

9. (3R)-3-Hydroxydecanoyl-[acyl-carrier-protein]:NADP+ oxidoreductase (rxn05338_c0), EC 2.3.1.85, 2.3.1.86
   H+ + NADPH + 3-oxodecanoyl-acp => NADP + (R)-3-Hydroxydecanoyl-[acyl-carrier protein]  (cytosol)
   Genes: k141_553_3941_4840
   KEGG R04534; MetaNetX MNXR94941

10. (3R)-3-Hydroxybutanoyl-[acyl-carrier-protein] hydro-lyase (rxn05333_c0), EC 2.3.1.85, 2.3.1.86
   (R)-3-Hydroxydecanoyl-[acyl-carrier protein] <=> H2O + (2E)-Decenoyl-[acp]  (cytosol)
   Genes: k141_553_3941_4840
   KEGG R04535; MetaNetX MNXR94876

11. Decanoyl-[acyl-carrier protein]:malonyl-CoA C-acyltransferase(decarboxylating, oxoacyl- and enoyl-reducing) (rxn05327_c0), EC 1.3.1.9
   H+ + NADH + (2E)-Decenoyl-[acp] => NAD + Decanoyl-ACP  (cytosol)
   Genes: k141_553_3941_4840 or k141_900_639_1403
   KEGG R04961; MetaNetX MNXR109252

12. Decanoyl-[acyl-carrier protein]:malonyl-[acyl-carrier-protein] C-acyltransferase (decarboxylating) (rxn05348_c0), EC 2.3.1.180
   H+ + Decanoyl-ACP + Malonyl-acyl-carrierprotein- => CO2 + 3-oxododecanoyl-acp + ACP  (cytosol)
   Genes: k141_553_3941_4840 or k141_690_125_1039
   KEGG R04963; MetaNetX MNXR109254

13. (3R)-3-Hydroxydodecanoyl-[acyl-carrier-protein]:NADP+ oxidoreductase (rxn05340_c0), EC 2.3.1.85, 2.3.1.86
   NADP + D-3-Hydroxydodecanoyl-[acp] <=> H+ + NADPH + 3-oxododecanoyl-acp  (cytosol)
   Genes: k141_553_3941_4840
   KEGG R04964; MetaNetX MNXR94942

14. Tetradecanoyl-[acyl-carrier protein]:malonyl-[acyl-carrier-protein] C-acyltransferase (decarboxylating) (rxn05344_c0), EC 2.3.1.180
   H+ + Myristoyl-ACP + Malonyl-acyl-carrierprotein- => CO2 + 3-oxohexadecanoyl-acp + ACP  (cytosol)
   Genes: k141_553_3941_4840 or k141_690_125_1039
   KEGG R04968; MetaNetX MNXR109257

15. (3R)-3-Hydroxypalmitoyl-[acyl-carrier-protein]:NADP+ oxidoreductase (rxn05336_c0), EC 2.3.1.85, 2.3.1.86
   NADP + R-3-hydroxypalmitoyl-acyl-carrierprotein- <=> H+ + NADPH + 3-oxohexadecanoyl-acp  (cytosol)
   Genes: k141_553_3941_4840
   KEGG R04543; MetaNetX MNXR94946

16. dodecanoyl-[acyl-carrier-protein]:malonyl-[acyl-carrier-protein] C-acyltransferase (decarboxylating) (rxn05345_c0), EC 2.3.1.180
   H+ + Dodecanoyl-ACP + Malonyl-acyl-carrierprotein- => CO2 + 3-oxotetradecanoyl-acp + ACP  (cytosol)
   Genes: k141_553_3941_4840 or k141_690_125_1039
   KEGG R04726; MetaNetX MNXR109082

17. (3R)-3-Hydroxytetradecanoyl-[acyl-carrier-protein]:NADP+ oxidoreductase (rxn05342_c0), EC 2.3.1.85, 2.3.1.86
   NADP + HMA <=> H+ + NADPH + 3-oxotetradecanoyl-acp  (cytosol)
   Genes: k141_553_3941_4840
   KEGG R04566; MetaNetX MNXR94944

18. hexanoyl-[acyl-carrier protein]:malonyl-[acyl-carrier-protein] C-acyltransferase (decarboxylating) (rxn05350_c0), EC 2.3.1.180
   H+ + Hexanoyl-ACP + Malonyl-acyl-carrierprotein- => CO2 + 3-oxooctanoyl-acp + ACP  (cytosol)
   Genes: k141_553_3941_4840 or k141_690_125_1039
   KEGG R04957; MetaNetX MNXR109248

19. (3R)-3-Hydroxyoctanoyl-[acyl-carrier-protein]:NADP+ oxidoreductase (rxn05341_c0), EC 2.3.1.85, 2.3.1.86
   NADP + (R)-3-Hydroxyoctanoyl-[acyl-carrier protein] <=> H+ + NADPH + 3-oxooctanoyl-acp  (cytosol)
   Genes: k141_553_3941_4840
   KEGG R04536; MetaNetX MNXR94953

20. Dodecanoyl-[acyl-carrier protein]:malonyl-CoA C-acyltransferase(decarboxylating, oxoacyl- and enoyl-reducing) (rxn05324_c0), EC 1.3.1.9
   H+ + NADH + (2E)-Dodecenoyl-[acp] => NAD + Dodecanoyl-ACP  (cytosol)
   Genes: k141_553_3941_4840 or k141_900_639_1403
   KEGG R04724; MetaNetX MNXR109080

21. (3R)-3-Hydroxybutanoyl-[acyl-carrier-protein] hydro-lyase (rxn05330_c0), EC 2.3.1.85, 2.3.1.86
   D-3-Hydroxyhexanoyl-[acp] <=> H2O + (2E)-Hexenoyl-[acp]  (cytosol)
   Genes: k141_553_3941_4840
   KEGG R04954; MetaNetX MNXR94887

22. Hexanoyl-[acyl-carrier protein]:malonyl-CoA C-acyltransferase(decarboxylating, oxoacyl- and enoyl-reducing) (rxn05326_c0), EC 1.3.1.9
   H+ + NADH + (2E)-Hexenoyl-[acp] => NAD + Hexanoyl-ACP  (cytosol)
   Genes: k141_553_3941_4840 or k141_900_639_1403
   KEGG R04955; MetaNetX MNXR109246

23. (3R)-3-Hydroxypalmitoyl-[acyl-carrier-protein] hydro-lyase (rxn05332_c0), EC 2.3.1.85, 2.3.1.86
   R-3-hydroxypalmitoyl-acyl-carrierprotein- <=> H2O + (2E)-Hexadecenoyl-[acp]  (cytosol)
   Genes: k141_553_3941_4840
   KEGG R04544; MetaNetX MNXR94881

24. Hexadecanoyl-[acyl-carrier protein]:malonyl-CoA C-acyltransferase(decarboxylating, oxoacyl- and enoyl-reducing) (rxn05328_c0), EC 1.3.1.9
   H+ + NADH + (2E)-Hexadecenoyl-[acp] => NAD + hexadecanoyl-acp  (cytosol)
   Genes: k141_553_3941_4840 or k141_900_639_1403
   KEGG R04969; MetaNetX MNXR109258

25. trans hexadecenoyl-[acp] reductase (rxn08392_c0), EC 1.3.1.9
   H+ + NADH + (2E)-Hexadecenoyl-[acp] => NAD + Palmitoyl-ACP  (cytosol)
   Genes: k141_900_639_1403

26. (3R)-3-Hydroxybutanoyl-[acyl-carrier-protein] hydro-lyase (rxn05334_c0), EC 2.3.1.85, 2.3.1.86
   (R)-3-Hydroxyoctanoyl-[acyl-carrier protein] => H2O + (2E)-Octenoyl-[acp]  (cytosol)
   Genes: k141_553_3941_4840
   KEGG R04537; MetaNetX MNXR94888

27. Octanoyl-[acyl-carrier protein]:malonyl-CoA C-acyltransferase(decarboxylating, oxoacyl- and enoyl-reducing) (rxn05325_c0), EC 1.3.1.9
   H+ + NADH + (2E)-Octenoyl-[acp] => NAD + Octanoyl-ACP  (cytosol)
   Genes: k141_553_3941_4840 or k141_900_639_1403
   KEGG R04958; MetaNetX MNXR109249

28. (3R)-3-Hydroxypalmitoyl-[acyl-carrier-protein] hydro-lyase (rxn05335_c0), EC 2.3.1.85, 2.3.1.86
   HMA <=> H2O + (2E)-Tetradecenoyl-[acp]  (cytosol)
   Genes: k141_553_3941_4840
   KEGG R04568; MetaNetX MNXR94879

29. Tetradecanoyl-[acyl-carrier protein]:malonyl-CoA C-acyltransferase(decarboxylating, oxoacyl- and enoyl-reducing) (rxn05323_c0), EC 1.3.1.9
   H+ + NADH + (2E)-Tetradecenoyl-[acp] => NAD + Myristoyl-ACP  (cytosol)
   Genes: k141_553_3941_4840 or k141_900_639_1403
   KEGG R04966; MetaNetX MNXR109255

30. acyl-[acyl-carrier-protein]:NAD+ oxidoreductase (rxn05994_c0), EC 1.3.1.9
   H+ + NADH + trans-2,3-Dehydroacyl-[acyl-carrier protein] => NAD + Acyl-[acyl-carrier protein]  (cytosol)
   Genes: k141_900_639_1403
   KEGG R01403; MetaNetX MNXR106970

31. rxn07579 (rxn07579_c0), EC 1.3.1.9
   H+ + NADH + (2E)-Octadecenoyl-[acp] => NAD + Stearoyl-[acyl-carrier protein]  (cytosol)
   Genes: k141_900_639_1403
   KEGG R07765; MetaNetX MNXR111353

32. enoyl-[acyl-carrier-protein] reductase (NADH) (n-C12:1) (rxn08386_c0), EC 1.3.1.9
   H+ + NADH + trans-3-cis-5-dodecenoyl-[acyl-carrier protein] <=> NAD + cis-dodec-5-enoyl-[acyl-carrier protein]  (cytosol)
   Genes: k141_900_639_1403

33. enoyl-[acyl-carrier-protein] reductase (NADH) (n-C14:1) (rxn08390_c0), EC 1.3.1.9
   H+ + NADH + trans-3-cis-7-myristoleoyl-[acyl-carrier protein] <=> NAD + Tetradecenoyl-ACP  (cytosol)
   Genes: k141_900_639_1403

34. enoyl-[acyl-carrier-protein] reductase (NADH) (n-C16:1) (rxn08394_c0), EC 1.3.1.9
   H+ + NADH + trans-3-cis-9-palmitoleoyl-[acyl-carrier protein] <=> NAD + Hexadecenoyl-ACP  (cytosol)
   Genes: k141_900_639_1403

35. enoyl-[acyl-carrier-protein] reductase (NADH) (n-C18:1) (rxn08398_c0), EC 1.3.1.9
   H+ + NADH + trans-3-cis-11-vacceoyl-[acyl-carrier protein] <=> NAD + Octadecenoyl-ACP  (cytosol)
   Genes: k141_900_639_1403

Genes: k141_553_3941_4840, k141_900_639_1403, k141_690_125_1039, k141_690_1067_1999